Nicotinate and nicotinamide metabolism in Prevotella amnii DSM 23384 = JCM 14753
Subsystem of 1122979.3 (emmamglass/bacterialvaginosis_interactions), a genome-scale metabolic model of Prevotella amnii DSM 23384 = JCM 14753. It holds 16 reactions and 18 genes.
The model file names no subsystems; reactions are grouped by the subsystem or pathway that their identifiers have in BiGG, VMH, KEGG or MetaCyc, so a group may be only a fragment of its pathway.
The model names genes by KEGG entries, such as pbt:ING2E5B_0323. These are probably homologs, not this organism's own genes.

1. NAD diphosphatase, EC 3.6.1.22, 3.6.1.9
   H2O + NAD => AMP + 2 H+ + Nicotinamide ribonucleotide  (cytosol)
   Genes: pbt:ING2E5B_0323 or pje:CRM71_04505

2. Nicotinamide ribonucleotide phosphohydrolase, EC 3.1.3.5
   Nicotinamide ribonucleotide + H2O <=> N-Ribosylnicotinamide + Phosphate  (cytosol)
   Genes: pfus:ADJ77_00860 or pje:CRM71_02125 or dun:FDZ78_08885 or mfn:Ga0123462_0850 or mim:AKG07_17065

3. N-Ribosylnicotinamide:orthophosphate ribosyltransferase, EC 2.4.2.1
   Phosphate + N-Ribosylnicotinamide <=> H+ + Nicotinamide + Ribose 1-phosphate  (cytosol)
   Genes: pmz:HMPREF0659_A5845

4. Nicotinamidase, EC 3.5.1.19, 3.5.1.4
   Nicotinamide + H2O <=> Niacin + NH3  (cytosol)
   Genes: pmz:HMPREF0659_A5518

5. Nicotinate Phosphoribosyltransferase, EC 2.4.2.11
   PPi + Nicotinate ribonucleotide <=> PRPP + Niacin  (cytosol)
   Genes: pfus:ADJ77_03165

6. Nicotinate-Nucleotide:Pyrophosphate Phosphoribosyltransferase (Carboxylating), EC 2.4.2.19
   H+ + PRPP + Quinolinate => CO2 + PPi + Nicotinate ribonucleotide  (cytosol)

7. Nicotinate D-ribonucleotide phosphohydrolase, EC 3.1.3.5
   Nicotinate ribonucleotide + H2O => Nicotinate D-ribonucleoside + Phosphate  (cytosol)
   Genes: pfus:ADJ77_00860 or pje:CRM71_02125 or dun:FDZ78_08885 or mfn:Ga0123462_0850 or mim:AKG07_17065

8. Nicotinate D-ribonucleoside:orthophosphate ribosyltransferase, EC 2.4.2.1
   Nicotinate D-ribonucleoside + Phosphate <=> H+ + Niacin + Ribose 1-phosphate  (cytosol)
   Genes: pmz:HMPREF0659_A5845

9. Nicotinamide-D-ribonucleotide amidohydrolase, EC 3.5.1.42
   H2O + Nicotinamide ribonucleotide <=> NH3 + Nicotinate ribonucleotide  (cytosol)
   Genes: pdn:HMPREF9137_2324

10. Deamino-NAD+ nucleotidohydrolase, EC 3.6.1.22, 3.6.1.9
   Deamido-NAD + H2O <=> AMP + 2 H+ + Nicotinate ribonucleotide  (cytosol)
   Genes: pbt:ING2E5B_0323 or pje:CRM71_04505

11. Atp:Nicotinamide-Nucleotide Adenylyltransferase, Nucleus, EC 2.7.7.1, 2.7.7.18
   ATP + Nicotinate ribonucleotide => PPi + Deamido-NAD  (cytosol)
   Genes: gdj:Gdia_1083 or pdn:HMPREF9137_0828

12. Nad(+) Synthase (Glutamine-Hydrolysing), EC 6.3.5.1
   H2O + ATP + L-Glutamine + Deamido-NAD => NAD + PPi + AMP + L-Glutamate + 2 H+  (cytosol)
   Genes: pdn:HMPREF9137_1250

13. Atp:Nicotinamide-Nucleotide Adenylyltransferase, Nucleus, EC 2.7.7.1, 2.7.7.18
   ATP + Nicotinamide ribonucleotide <=> NAD + PPi  (cytosol)
   Genes: gdj:Gdia_1083 or pdn:HMPREF9137_0828

14. Rxnbwi-19.X, EC 2.7.1.23
   ATP + NAD <=> NADP + ADP + H+  (cytosol)
   Genes: pmz:HMPREF0659_A5148

15. L-Aspartate Oxidase, EC 1.4.3.16
   O2 + L-Aspartate => H2O2 + Iminoaspartate  (cytosol)
   Genes: pdn:HMPREF9137_0204

16. Quinolinate Synthase, EC 2.5.1.72
   Iminoaspartate + Glycerone-phosphate => Quinolinate + 2 H2O + Phosphate + H+  (cytosol)
   Genes: pdn:HMPREF9137_0205 or saga:M5M_19155

Genes: pfus:ADJ77_00860, pje:CRM71_02125, dun:FDZ78_08885, mfn:Ga0123462_0850, mim:AKG07_17065, pmz:HMPREF0659_A5518, pdn:HMPREF9137_2324, pbt:ING2E5B_0323, pje:CRM71_04505, pdn:HMPREF9137_0205, saga:M5M_19155, pdn:HMPREF9137_1250, pfus:ADJ77_03165, gdj:Gdia_1083, pdn:HMPREF9137_0828, pmz:HMPREF0659_A5148, pdn:HMPREF9137_0204, pmz:HMPREF0659_A5845